Terpenoid backbone biosynthesis in Blattabacterium sp. (Cryptocercus punctulatus) str. Cpu
Subsystem of Path2Models BMID000000141852, a genome-scale metabolic model of Blattabacterium sp. (Cryptocercus punctulatus) str. Cpu. It holds 5 reactions and 5 genes.
The model assigns no subsystems; reactions are grouped by the KEGG pathway of their KEGG reaction, so a group may be only a fragment of its pathway. Arrows are two-way because the pipeline did not curate directions.

1. ATP:(R)-mevalonate 5-phosphotransferase, EC 2.7.1.36
   H(+) + (R)-5-phosphonatomevalonate(3-) + ADP ⇌ ATP + (R)-mevalonate  (intracellular)
   Genes: BLBCPU_077

2. Isopentenyl-diphosphate delta3-delta2-isomerase, EC 5.3.3.2
   Dimethylallyl diphosphate ⇌ Isopentenyl diphosphate  (intracellular)
   Genes: BLBCPU_181

3. ATP:(R)-5-diphosphomevalonate carboxy-lyase (adding ATP; isopentenyl-diphosphate-forming), EC 4.1.1.33
   H(+) + CO(2) + ADP + Isopentenyl diphosphate + phosphate ⇌ ATP + (R)-Mevalonate-5-diphosphate  (intracellular)
   Genes: BLBCPU_337

4. (2E,6E)-farnesyl-diphosphate:isopentenyl-diphosphate cistransferase (adding 8 isopentenyl units), EC 2.5.1.31
   Farnesyl diphosphate + 8 Isopentenyl diphosphate ⇌ 8 diphosphate(3-) + Undecaprenyl diphosphate  (intracellular)
   Genes: BLBCPU_079

5. (2E,6E)-farnesyl-diphosphate:isopentenyl-diphosphate farnesyltranstransferase (adding 5 isopentenyl units), EC 2.5.1.90
   Farnesyl diphosphate + 5 Isopentenyl diphosphate ⇌ 5 diphosphate(3-) + all-trans-Octaprenyl diphosphate  (intracellular)
   Genes: BLBCPU_284